382_genome (pavan-kumar-s/community_modelling): L-leucine degradation I
Organism: an organism or community that the file does not name
7 reactions and 5 genes.

- 2-Oxoglutarate + L-Leucine <=> L-Glutamate + 4MOP in the cytosol. L-Leucine:2-oxoglutarate aminotransferase (EC 2.6.1.42), encoded by NODE_1_2511953_2512837. KEGG R01090; MetaNetX MNXR96229.
- 2-Oxoglutarate + L-Valine <=> L-Glutamate + 3-Methyl-2-oxobutanoate in the cytosol. L-Valine:2-oxoglutarate aminotransferase (EC 2.6.1.42), encoded by NODE_1_2511953_2512837. KEGG R01214; MetaNetX MNXR96230.
- 2-Oxoglutarate + L-Isoleucine <=> L-Glutamate + 3MOP in the cytosol. L-Isoleucine:2-oxoglutarate aminotransferase (EC 2.6.1.42), encoded by NODE_1_2511953_2512837. KEGG R02199; MetaNetX MNXR96228.
- NAD + CoA + 3MOP => CO2 + NADH + 2-Methylbutyryl-CoA in the cytosol. (S)-3-methyl-2-oxopentanoate:NAD+ 2-oxidoreductase (CoA-methylbutanoylating) (EC 1.2.1.25), encoded by NODE_1_4004054_4005241 and (NODE_1_3418450_3419823 or NODE_1_2861236_2862651). MetaNetX MNXR102174.
- NAD + CoA + 3-Methyl-2-oxobutanoate => CO2 + NADH + Isobutyryl-CoA in the cytosol. 3-methyl-2-oxobutanoate:NAD+ oxidoreductase (CoA-mehtylpropanoylating) (EC 1.2.1.25), encoded by NODE_1_4004054_4005241 and (NODE_1_3418450_3419823 or NODE_1_2861236_2862651). KEGG R01210; MetaNetX MNXR102173.
- NAD + CoA + 4MOP => CO2 + NADH + Isovaleryl-CoA in the cytosol. 4-methyl-2-oxopentanoate:NAD+ oxidoreductase (CoA-mehtylpropanoylating) (EC 1.2.1.25), encoded by NODE_1_4004054_4005241 and (NODE_1_3418450_3419823 or NODE_1_2861236_2862651). KEGG R01651; MetaNetX MNXR102172.
- ATP + H2CO3 + Dimethylacryloyl-CoA => Phosphate + H+ + ADP + 3-Methylglutaconyl-CoA in the cytosol. 3-Methylcrotonoyl-CoA:carbon-dioxide ligase (ADP-forming) (EC 6.4.1.4), encoded by NODE_1_1941854_1943197. KEGG R04138; MetaNetX MNXR101411.